Riboflavin metabolism in Helicobacter pylori (strain Lithuania75)
Subsystem of Path2Models BMID000000142168, a genome-scale metabolic model of Helicobacter pylori (strain Lithuania75). It holds 9 reactions and 6 genes.
The model assigns no subsystems; reactions are grouped by the KEGG pathway of their KEGG reaction, so a group may be only a fragment of its pathway. Arrows are two-way because the pipeline did not curate directions.

- H(+) + ATP + flavin mononucleotide <=> diphosphate(3-) + FAD in the intracellular. ATP:FMN adenylyltransferase (EC 2.7.7.2), encoded by HPLT_01850.
- 3 H2O + GTP <=> 2 H(+) + diphosphate(3-) + formate + 2,5-diamino-4-hydroxy-6-(5-phosphonatoribosylamino)pyrimidine(3-) in the intracellular. GTP 7,8-8,9-dihydrolase (diphosphate-forming) (EC 3.5.4.25), encoded by HPLT_04050 or HPLT_04060.
- H(+) + H2O + 2,5-diamino-4-hydroxy-6-(5-phosphonatoribosylamino)pyrimidine(3-) <=> NH4(+) + 5-amino-6-(5-phospho-D-ribosylamino)uracil in the intracellular. 2,5-Diamino-6-hydroxy-4-(5-phosphoribosylamino)-pyrimidine 2-aminohydrolase (EC 3.5.4.26), encoded by HPLT_07500.
- H(+) + 5-amino-6-(5-phospho-D-ribosylamino)uracil + NADPH <=> 5-amino-6-(5-phospho-D-ribitylamino)uracil + NADP(+) in the intracellular. 5-amino-6-(5-phosphoribitylamino)uracil:NADP+ 1'-oxidoreductase (EC 1.1.1.193), encoded by HPLT_07500.
- H(+) + 1-deoxy-L-glycero-tetrulose 4-phosphate + formate <=> D-ribulose 5-phosphate(2-) in the intracellular. D-ribulose 5-phosphate formate-lyase (L-3,4-dihydroxybutan-2-one 4-phosphate-forming) (EC 4.1.99.12), encoded by HPLT_04060.
- H(+) + flavin mononucleotide + ADP <=> riboflavin + ATP in the intracellular. ATP:riboflavin 5'-phosphotransferase (EC 2.7.1.26), encoded by HPLT_01850.
- H(+) + riboflavin + 5-amino-6-(D-ribitylamino)uracil <=> H(+) + 2 6,7-dimethyl-8-(1-D-ribityl)lumazine in the intracellular. 6,7-Dimethyl-8-(1-D-ribityl)lumazine:6,7-dimethyl-8-(1-D-ribityl)lumazine 2,3-butanediyltransferase (EC 2.5.1.9), encoded by HPLT_08130.
- H(+) + 6,7-dimethyl-8-(1-D-ribityl)lumazine + 2 H2O + phosphate <=> H(+) + 1-deoxy-L-glycero-tetrulose 4-phosphate + 5-amino-6-(D-ribitylamino)uracil in the intracellular. 5-amino-6-(D-ribitylamino)uracil butanedionetransferase (EC 2.5.1.78, 2.5.1.9), encoded by HPLT_00010.
- H(+) + CDP + flavin mononucleotide <=> riboflavin + CTP(3-) in the intracellular. CTP:riboflavin 5'-phosphotransferase (EC 2.7.1.161), encoded by HPLT_01850.